# Metabolic pathways - Pseudozyma flocculosa (part 8 of 8)
KEGG pathway pfp01100
Organism: Pseudozyma flocculosa (Eukaryotes > Fungi > Basidiomycetes > Ustilaginomycetes)
Projected from a reference pathway through KEGG orthologs, so not all of it need apply to this organism.

[Further reactions]
  ADP-ribose <=> D-Ribose 5-phosphate. ADP-ribose + H2O <=> AMP + D-Ribose 5-phosphate (R01054, EC 3.6.1.13, 3.6.1.-). Catalysed by ADP-ribose diphosphatase: PFL1_02140.
  2-Oxosuccinamate <=> Oxaloacetate. 2-Oxosuccinamate + H2O <=> Oxaloacetate + Ammonia (R00348, EC 3.5.1.3). Catalysed by omega-amidase: PFL1_01731.
  D-Arabinono-1,4-lactone <=> D-Arabinose. D-Arabinose + NAD+ <=> D-Arabinono-1,4-lactone + NADH + H+ (R01574, EC 1.1.1.116). Catalysed by D-arabinose 1-dehydrogenase: PFL1_06874.
  Deoxycytidine <=> dCMP. dCMP + H2O <=> Deoxycytidine + Orthophosphate (R01664, EC 3.1.3.5). Catalysed by 5'-nucleotidase: PFL1_01095; 5'/3'-nucleotidase: PFL1_06215.
  Pyridoxal <=> Pyridoxine. Pyridoxine + NADP+ <=> Pyridoxal + NADPH + H+ (R01708, EC 1.1.1.65). Catalysed by pyridoxine 4-dehydrogenase: PFL1_05534.
  (R)-S-Lactoylglutathione <=> (R)-Lactate. (R)-S-Lactoylglutathione + H2O <=> Glutathione + (R)-Lactate (R01736, EC 3.1.2.6). Catalysed by hydroxyacylglutathione hydrolase: PFL1_03279.
  O-Acetyl-L-homoserine <=> L-Homoserine. Acetyl-CoA + L-Homoserine <=> CoA + O-Acetyl-L-homoserine (R01776, EC 2.3.1.31). Catalysed by homoserine O-acetyltransferase/O-succinyltransferase: PFL1_02264.
  Quinate <=> 3-Dehydroquinate. Quinate + NAD+ <=> 3-Dehydroquinate + NADH + H+ (R01872, EC 1.1.1.24). Catalysed by quinate dehydrogenase: PFL1_00209.
  D-Glucosamine <=> D-Glucosamine 6-phosphate. ATP + D-Glucosamine <=> ADP + D-Glucosamine 6-phosphate (R01961, EC 2.7.1.1). Catalysed by hexokinase: PFL1_02896, PFL1_04741.
  O-Acetyl-L-homoserine <=> L-Homocysteine. O-Acetyl-L-homoserine + Thiosulfate + Thioredoxin + H+ <=> L-Homocysteine + Sulfite + Thioredoxin disulfide + Acetate (R02026). Catalysed by cystathionine gamma-synthase: PFL1_00893, PFL1_03865.
  Imidazole-4-acetaldehyde <=> Imidazole-4-acetate. Imidazole-4-acetaldehyde + NAD+ + H2O <=> Imidazole-4-acetate + NADH + H+ (R04065, EC 1.2.1.3). Catalysed by aldehyde dehydrogenase (NAD+): PFL1_03322, PFL1_04827, PFL1_05937; aldehyde dehydrogenase family 7 member A1: PFL1_05085.
  14,15-EET <=> 14,15-DHET. 14,15-EET + H2O <=> 14,15-DHET (R07108, EC 3.3.2.10). Catalysed by soluble epoxide hydrolase / lipid-phosphate phosphatase: PFL1_00989.
  11,12-EET <=> 11,12-DHET. 11,12-EET + H2O <=> 11,12-DHET (R07109, EC 3.3.2.10). Catalysed by soluble epoxide hydrolase / lipid-phosphate phosphatase: PFL1_00989.
  8,9-EET <=> 8,9-DHET. 8,9-EET + H2O <=> 8,9-DHET (R07110, EC 3.3.2.10). Catalysed by soluble epoxide hydrolase / lipid-phosphate phosphatase: PFL1_00989.
  5,6-EET <=> 5,6-DHET. 5,6-EET + H2O <=> 5,6-DHET (R07111, EC 3.3.2.10). Catalysed by soluble epoxide hydrolase / lipid-phosphate phosphatase: PFL1_00989.
  Nicotinamide-beta-riboside <=> Nicotinamide. Nicotinamide-beta-riboside + Orthophosphate <=> Nicotinamide + alpha-D-Ribose 1-phosphate (R02294, EC 2.4.2.1). Catalysed by purine-nucleoside phosphorylase: PFL1_02002.
  Nicotinamide-beta-riboside <=> Nicotinamide D-ribonucleotide. Nicotinamide D-ribonucleotide + H2O <=> Nicotinamide-beta-riboside + Orthophosphate (R02323, EC 3.1.3.5, 3.1.3.-). Catalysed by 5'-nucleotidase: PFL1_01095; 5'/3'-nucleotidase: PFL1_06215; pyrimidine and pyridine-specific 5'-nucleotidase: PFL1_02250.
  Nicotinamide D-ribonucleotide <=> NAD+. NAD+ + H2O <=> AMP + Nicotinamide D-ribonucleotide (R00103, EC 3.6.1.22). Catalysed by NAD+ diphosphatase: PFL1_06762.
  Nicotinamide D-ribonucleotide <=> NAD+. ATP + Nicotinamide D-ribonucleotide <=> Diphosphate + NAD+ (R00137, EC 2.7.7.1, 2.7.7.18). Catalysed by nicotinamide mononucleotide adenylyltransferase: PFL1_00138; nicotinamide-nucleotide adenylyltransferase: PFL1_04249.
  Nicotinamide-beta-riboside <=> Nicotinamide D-ribonucleotide. ATP + Nicotinamide-beta-riboside <=> ADP + Nicotinamide D-ribonucleotide (R02324, EC 2.7.1.22). Catalysed by nicotinamide/nicotinate riboside kinase: PFL1_04622.
  L-Rhamnofuranose <=> L-Rhamnono-1,4-lactone. L-Rhamnofuranose + NAD+ <=> L-Rhamnono-1,4-lactone + NADH + H+ (R03942, EC 1.1.1.173). Catalysed by L-rhamnose 1-dehydrogenase: PFL1_03743.
  Deoxycytidine <=> Deoxyuridine. Deoxycytidine + H2O <=> Deoxyuridine + Ammonia (R02485, EC 3.5.4.5). Catalysed by cytidine deaminase: PFL1_00490.
  Deoxyuridine <=> dUMP. dUMP + H2O <=> Deoxyuridine + Orthophosphate (R02102, EC 3.1.3.5). Catalysed by 5'-nucleotidase: PFL1_01095; 5'/3'-nucleotidase: PFL1_06215.
  Deoxyuridine <=> Uracil. Deoxyuridine + Orthophosphate <=> Uracil + 2-Deoxy-D-ribose 1-phosphate (R02484, EC 2.4.2.3, 2.4.2.1). Catalysed by uridine phosphorylase: PFL1_02298; purine-nucleoside phosphorylase: PFL1_02002.
  Cinnamoyl-CoA <=> trans-Cinnamate. ATP + trans-Cinnamate + CoA <=> AMP + Diphosphate + Cinnamoyl-CoA (R02255, EC 6.2.1.12). Catalysed by 4-coumarate--CoA ligase: PFL1_02584, PFL1_05663.
  (R)-Lactaldehyde <=> Methylglyoxal. (R)-Lactaldehyde + NAD+ <=> Methylglyoxal + NADH + H+ (R02527, EC 1.1.1.79). Catalysed by glyoxylate/hydroxypyruvate reductase: PFL1_00796.
  (R)-S-Lactoylglutathione <=> Methylglyoxal. (R)-S-Lactoylglutathione <=> Glutathione + Methylglyoxal (R02530, EC 4.4.1.5). Catalysed by lactoylglutathione lyase: PFL1_02981.
  Prostaglandin F2alpha <=> Prostaglandin E2. Prostaglandin F2alpha + NADP+ <=> Prostaglandin E2 + NADPH + H+ (R02581, EC 1.1.1.184, 1.1.1.189). Catalysed by carbonyl reductase 1: PFL1_02949.
  N-Trimethyl-2-aminoethylphosphonate <=> CMP-N-trimethyl-2-aminoethylphosphonate. CTP + N-Trimethyl-2-aminoethylphosphonate <=> Diphosphate + CMP-N-trimethyl-2-aminoethylphosphonate (R02590, EC 2.7.7.15). Catalysed by choline-phosphate cytidylyltransferase: PFL1_00286.
  beta-D-Fructose 6-phosphate <=> alpha-D-Glucose 6-phosphate. alpha-D-Glucose 6-phosphate <=> beta-D-Fructose 6-phosphate (R02740, EC 5.3.1.9). Catalysed by glucose-6-phosphate isomerase: PFL1_00948.
  2-Deoxy-D-ribose 5-phosphate <=> Deoxyribose. 2-Deoxy-D-ribose 5-phosphate + ADP <=> Deoxyribose + ATP (R02750, EC 2.7.1.15). Catalysed by ribokinase: PFL1_01412.
  3-Oxoacyl-[acyl-carrier protein] <=> (3R)-3-Hydroxyacyl-[acyl-carrier protein]. (3R)-3-Hydroxyacyl-[acyl-carrier protein] + NADP+ <=> 3-Oxoacyl-[acyl-carrier protein] + NADPH + H+ (R02767, EC 1.1.1.100). Catalysed by 3-oxoacyl-[acyl-carrier protein] reductase: PFL1_03688.
  XTP <=> Xanthosine 5'-phosphate. XTP + H2O <=> Xanthosine 5'-phosphate + Diphosphate (R02720, EC 3.6.1.66). Catalysed by XTP/dITP diphosphohydrolase: PFL1_00161.
  Pantetheine <=> Pantetheine 4'-phosphate. ATP + Pantetheine <=> ADP + Pantetheine 4'-phosphate (R02971, EC 2.7.1.33). Catalysed by type II pantothenate kinase: PFL1_06621.
  Leukotriene B4 <=> Leukotriene A4. Leukotriene A4 + H2O <=> Leukotriene B4 (R03057, EC 3.3.2.6). Catalysed by leukotriene-A4 hydrolase: PFL1_06832.
  O-Acetyl-L-homoserine <=> L-Cystathionine. O-Acetyl-L-homoserine + L-Cysteine <=> L-Cystathionine + Acetate (R03217, EC 2.5.1.48). Catalysed by cystathionine gamma-synthase: PFL1_00893, PFL1_03865.
  4-Trimethylammoniobutanal <=> 4-Trimethylammoniobutanoate. 4-Trimethylammoniobutanal + NAD+ + H2O <=> 4-Trimethylammoniobutanoate + NADH + H+ (R03283, EC 1.2.1.3). Catalysed by aldehyde dehydrogenase (NAD+): PFL1_03322, PFL1_04827, PFL1_05937; aldehyde dehydrogenase family 7 member A1: PFL1_05085.
  Pseudouridine <=> Pseudouridine 5'-phosphate. ATP + Pseudouridine <=> ADP + Pseudouridine 5'-phosphate (R03315, EC 2.7.1.83). Catalysed by pseudouridylate synthase / pseudouridine kinase: PFL1_00202.
  N6,N6,N6-Trimethyl-L-lysine <=> (3S)-3-Hydroxy-N6,N6,N6-trimethyl-L-lysine. N6,N6,N6-Trimethyl-L-lysine + 2-Oxoglutarate + Oxygen <=> (3S)-3-Hydroxy-N6,N6,N6-trimethyl-L-lysine + Succinate + CO2 (R03451, EC 1.14.11.8). Catalysed by trimethyllysine dioxygenase: PFL1_00677.
  2-Hydroxyglutarate <=> 2-Oxoglutarate. 2-Hydroxyglutarate + FAD <=> 2-Oxoglutarate + FADH2 (R03534, EC 1.1.99.2). Catalysed by 2-hydroxyglutarate dehydrogenase: PFL1_04759.
  3'-AMP <=> Adenosine. 3'-AMP + H2O <=> Adenosine + Orthophosphate (R01562, EC 3.1.3.6). Catalysed by 5'/3'-nucleotidase: PFL1_06215.
  3'-UMP <=> Uridine. 3'-UMP + H2O <=> Uridine + Orthophosphate (R01877, EC 3.1.3.6). Catalysed by 5'/3'-nucleotidase: PFL1_06215.
  Cyanate <=> Carbamate. Cyanate + H+ + HCO3- <=> CO2 + Carbamate (R03546, EC 4.2.1.104). Catalysed by cyanate lyase: PFL1_06660.
  Carbamate <=> Carbamoyl phosphate. ATP + Carbamate <=> ADP + Carbamoyl phosphate (R01395, EC 6.3.5.5). Catalysed by carbamoyl-phosphate synthase large subunit: PFL1_06642; carbamoyl-phosphate synthase small subunit: PFL1_03218; carbamoyl-phosphate synthase / aspartate carbamoyltransferase: PFL1_02607.
  D-Allose 6-phosphate <=> D-Allulose 6-phosphate (R09030, EC 5.3.1.6). Catalysed by ribose 5-phosphate isomerase B: PFL1_02942.
  Glutaminyl-tRNA <=> L-Glutamine. ATP + L-Glutamine + tRNA(Gln) <=> AMP + Diphosphate + Glutaminyl-tRNA (R03652, EC 6.1.1.18). Catalysed by glutaminyl-tRNA synthetase: PFL1_03128.
  5,6-Dihydroxyindole <=> Indole-5,6-quinone. 2 5,6-Dihydroxyindole + Oxygen <=> 2 Indole-5,6-quinone + 2 H2O (R04884, EC 1.14.18.1). Catalysed by tyrosinase: PFL1_02365.
  2-Dehydro-3-deoxy-L-fuconate <=> L-Fuconate. L-Fuconate <=> 2-Dehydro-3-deoxy-L-fuconate + H2O (R03688, EC 4.2.1.68). Catalysed by L-fuconate dehydratase: PFL1_00277.
  Aminoacetone <=> Methylglyoxal. Aminoacetone + H2O + Oxygen <=> Methylglyoxal + Ammonia + Hydrogen peroxide (R02529, EC 1.4.3.21). Catalysed by primary-amine oxidase: PFL1_05913.
  Phylloquinone <=> Phylloquinol. Phylloquinone + NADH + H+ <=> Phylloquinol + NAD+ (R03816, EC 1.6.5.2). Catalysed by NAD(P)H dehydrogenase (quinone): PFL1_05515.
  Tryparedoxin <=> Tryparedoxin disulfide. 2'-Deoxyribonucleoside diphosphate + Tryparedoxin disulfide + H2O <=> Ribonucleoside diphosphate + Tryparedoxin (R08363, EC 1.17.4.1). Catalysed by ribonucleoside-diphosphate reductase subunit M1: PFL1_04570; ribonucleoside-diphosphate reductase subunit M2: PFL1_04725.
  Protein lysine <=> Protein N6-methyl-L-lysine. Protein lysine + S-Adenosyl-L-methionine <=> Protein N6-methyl-L-lysine + S-Adenosyl-L-homocysteine (R03875, EC 2.1.1.354, 2.1.1.359, 2.1.1.360). Catalysed by [histone H3]-lysine4 N-trimethyltransferase ASH1L: PFL1_06302; [histone H3]-lysine79 N-trimethyltransferase: PFL1_05108; [histone H3]-lysine36 N-trimethyltransferase: PFL1_01834.
  Protein N6-methyl-L-lysine <=> Protein N6,N6-dimethyl-L-lysine. S-Adenosyl-L-methionine + Protein N6-methyl-L-lysine <=> S-Adenosyl-L-homocysteine + Protein N6,N6-dimethyl-L-lysine (R04866, EC 2.1.1.354, 2.1.1.359, 2.1.1.360, 2.1.1.362). Catalysed by [histone H3]-lysine4 N-trimethyltransferase ASH1L: PFL1_06302; [histone H3]-lysine79 N-trimethyltransferase: PFL1_05108; [histone H4]-N-methyl-L-lysine20 N-methyltransferase: PFL1_06099; [histone H3]-lysine36 N-trimethyltransferase: PFL1_01834.
  Protein N6,N6-dimethyl-L-lysine <=> Protein N6,N6,N6-trimethyl-L-lysine. S-Adenosyl-L-methionine + Protein N6,N6-dimethyl-L-lysine <=> S-Adenosyl-L-homocysteine + Protein N6,N6,N6-trimethyl-L-lysine (R04867, EC 2.1.1.354, 2.1.1.359, 2.1.1.360). Catalysed by [histone H3]-lysine4 N-trimethyltransferase ASH1L: PFL1_06302; [histone H3]-lysine79 N-trimethyltransferase: PFL1_05108; [histone H3]-lysine36 N-trimethyltransferase: PFL1_01834.
  Glutaminyl-tRNA <=> L-Glutamyl-tRNA(Gln). Glutaminyl-tRNA + L-Glutamate + Orthophosphate + ADP <=> L-Glutamyl-tRNA(Gln) + L-Glutamine + ATP + H2O (R03905, EC 6.3.5.7). Catalysed by aspartyl-tRNA(Asn)/glutamyl-tRNA(Gln) amidotransferase subunit A: PFL1_03775; aspartyl-tRNA(Asn)/glutamyl-tRNA(Gln) amidotransferase subunit B: PFL1_04438.
  3'-CMP <=> Cytidine. 3'-CMP + H2O <=> Cytidine + Orthophosphate (R02370, EC 3.1.3.6). Catalysed by 5'/3'-nucleotidase: PFL1_06215.
  3-Hydroxyisovaleryl-CoA <=> 3-Methylcrotonyl-CoA. 3-Hydroxyisovaleryl-CoA <=> 3-Methylcrotonyl-CoA + H2O (R04137, EC 4.2.1.17). Catalysed by enoyl-CoA hydratase: PFL1_06389.
  Globoside <=> alpha-D-Galactosyl-(1->4)-beta-D-galactosyl-(1->4)-beta-D-glucosyl-(1<->1)-ceramide. alpha-D-Galactosyl-(1->4)-beta-D-galactosyl-(1->4)-beta-D-glucosyl-(1<->1)-ceramide + N-Acetyl-D-galactosamine <=> Globoside + H2O (R04184, EC 3.2.1.52). Catalysed by hexosaminidase: PFL1_03470.
  alpha-D-Galactosyl-(1->4)-beta-D-galactosyl-(1->4)-beta-D-glucosyl-(1<->1)-ceramide <=> Lactosylceramide. alpha-D-Galactosyl-(1->4)-beta-D-galactosyl-(1->4)-beta-D-glucosyl-(1<->1)-ceramide + H2O <=> D-Galactose + Lactosylceramide (R03618, EC 3.2.1.22). Catalysed by alpha-galactosidase: PFL1_02443, PFL1_06722.
  (2S,3S)-3-Hydroxy-2-methylbutanoyl-CoA <=> 2-Methylacetoacetyl-CoA. (2S,3S)-3-Hydroxy-2-methylbutanoyl-CoA + NAD+ <=> 2-Methylacetoacetyl-CoA + NADH + H+ (R04203, EC 1.1.1.35). Catalysed by 3-hydroxyacyl-CoA dehydrogenase: PFL1_02306.
  (2S,3S)-3-Hydroxy-2-methylbutanoyl-CoA <=> 2-Methylbut-2-enoyl-CoA. (2S,3S)-3-Hydroxy-2-methylbutanoyl-CoA <=> 2-Methylbut-2-enoyl-CoA + H2O (R04204, EC 4.2.1.17). Catalysed by enoyl-CoA hydratase: PFL1_06389.
  2-Methylbut-2-enoyl-CoA <=> (S)-2-Methylbutanoyl-CoA. (S)-2-Methylbutanoyl-CoA + Acceptor <=> 2-Methylbut-2-enoyl-CoA + Reduced acceptor (R03172, EC 1.3.8.5, 1.3.8.7). Catalysed by acyl-CoA dehydrogenase: PFL1_00924, PFL1_03371, PFL1_04772; short-chain 2-methylacyl-CoA dehydrogenase: PFL1_06787.
  CMP-2-aminoethylphosphonate <=> Diacylglyceryl-2-aminoethylphosphonate. CMP-2-aminoethylphosphonate + 1,2-Diacyl-sn-glycerol <=> CMP + Diacylglyceryl-2-aminoethylphosphonate (R04920, EC 2.7.8.1). Catalysed by ethanolaminephosphotransferase: PFL1_00913.
  O-1-Alk-1-enyl-2-acyl-sn-glycero-3-phosphoethanolamine <=> 1-Alkenyl-2-acylglycerol. O-1-Alk-1-enyl-2-acyl-sn-glycero-3-phosphoethanolamine + CMP <=> 1-Alkenyl-2-acylglycerol + CDP-ethanolamine (R07384, EC 2.7.8.1). Catalysed by ethanolaminephosphotransferase: PFL1_00913.
  O-1-Alk-1-enyl-2-acyl-sn-glycero-3-phosphoethanolamine <=> 2-Acyl-1-(1-alkenyl)-sn-glycero-3-phosphate. O-1-Alk-1-enyl-2-acyl-sn-glycero-3-phosphoethanolamine + H2O <=> 2-Acyl-1-(1-alkenyl)-sn-glycero-3-phosphate + Ethanolamine (R07385, EC 3.1.4.4). Catalysed by phospholipase D1/2: PFL1_00984, PFL1_03521.
  Phosphatidylinositol-3,4,5-trisphosphate <=> 1-Phosphatidyl-D-myo-inositol 4,5-bisphosphate. Phosphatidylinositol-3,4,5-trisphosphate + H2O <=> 1-Phosphatidyl-D-myo-inositol 4,5-bisphosphate + Orthophosphate (R04513, EC 3.1.3.67). Catalysed by phosphatidylinositol-3,4,5-trisphosphate 3-phosphatase and dual-specificity protein phosphatase PTEN: PFL1_01151.
  N-Acetyl-D-galactosaminyl-(N-acetylneuraminyl)-D-galactosyl-D-glucosylceramide <=> GM3. N-Acetyl-D-galactosaminyl-(N-acetylneuraminyl)-D-galactosyl-D-glucosylceramide + H2O <=> GM3 + N-Acetyl-D-galactosamine (R04586, EC 3.2.1.52). Catalysed by hexosaminidase: PFL1_03470.
  5-Hydroxyindoleacetaldehyde <=> 5-Hydroxyindoleacetate. 5-Hydroxyindoleacetaldehyde + NAD+ + H2O <=> 5-Hydroxyindoleacetate + H+ + NADH (R04903, EC 1.2.1.3). Catalysed by aldehyde dehydrogenase (NAD+): PFL1_03322, PFL1_04827, PFL1_05937; aldehyde dehydrogenase family 7 member A1: PFL1_05085.
  5-Hydroxykynurenamine <=> 5-Hydroxykynurenine. 5-Hydroxykynurenamine + CO2 <=> 5-Hydroxykynurenine (R04909, EC 4.1.1.28). Catalysed by aromatic-L-amino-acid/L-tryptophan decarboxylase: PFL1_01983.
  Se-Methyl-L-selenocysteine <=> Methaneselenol. Se-Methyl-L-selenocysteine + H2O <=> Pyruvate + Ammonia + Methaneselenol (R09366, EC 4.4.1.1). Catalysed by cystathionine gamma-lyase: PFL1_01032.
  L-Selenocysteine <=> L-Selenocystathionine. O-Phosphorylhomoserine + L-Selenocysteine <=> L-Selenocystathionine + Orthophosphate (R04944, EC 2.5.1.48). Catalysed by cystathionine gamma-synthase: PFL1_00893, PFL1_03865.
  Selenohomocysteine <=> L-Selenomethionine. Selenohomocysteine + 5-Methyltetrahydropteroyltri-L-glutamate <=> L-Selenomethionine + Tetrahydropteroyltri-L-glutamate (R09365, EC 2.1.1.14). Catalysed by 5-methyltetrahydropteroyltriglutamate--homocysteine methyltransferase: PFL1_02836.
  L-Selenomethionine <=> Methaneselenol. L-Selenomethionine + H2O <=> Methaneselenol + Ammonia + 2-Oxobutanoate (R04770, EC 4.4.1.1). Catalysed by cystathionine gamma-lyase: PFL1_01032.
  L-Selenomethionine <=> Selenomethionyl-tRNA(Met). ATP + L-Selenomethionine + tRNA(Met) <=> AMP + Diphosphate + Selenomethionyl-tRNA(Met) (R04773, EC 6.1.1.10). Catalysed by methionyl-tRNA synthetase: PFL1_00444, PFL1_02239.
  L-Selenocysteine <=> L-Selenocystathionine. O-Succinyl-L-homoserine + L-Selenocysteine <=> L-Selenocystathionine + Succinate (R04946, EC 2.5.1.48). Catalysed by cystathionine gamma-synthase: PFL1_00893, PFL1_03865.
  GA2 <=> Lactosylceramide. GA2 + H2O <=> Lactosylceramide + N-Acetyl-D-galactosamine (R03492, EC 3.2.1.52). Catalysed by hexosaminidase: PFL1_03470.
  Guanosine 3'-phosphate <=> Guanosine. Guanosine 3'-phosphate + H2O <=> Guanosine + Orthophosphate (R02148, EC 3.1.3.6). Catalysed by 5'/3'-nucleotidase: PFL1_06215.
  trans-3-Chloroacrylic acid <=> trans-3-Chloroallyl aldehyde. trans-3-Chloroallyl aldehyde + H2O <=> trans-3-Chloroacrylic acid + 2 H+ (R05237, EC 1.2.1.3). Catalysed by aldehyde dehydrogenase (NAD+): PFL1_03322, PFL1_04827, PFL1_05937.
  trans-3-Chloroallyl aldehyde <=> trans-3-Chloro-2-propene-1-ol. trans-3-Chloro-2-propene-1-ol + NAD+ <=> trans-3-Chloroallyl aldehyde + NADH + H+ (R05233, EC 1.1.1.1). Catalysed by S-(hydroxymethyl)glutathione dehydrogenase / alcohol dehydrogenase: PFL1_06741; alcohol dehydrogenase, propanol-preferring: PFL1_03900, PFL1_06404.
  cis-3-Chloroacrylic acid <=> cis-3-Chloroallyl aldehyde. cis-3-Chloroallyl aldehyde + H2O <=> cis-3-Chloroacrylic acid + 2 H+ (R05238, EC 1.2.1.3). Catalysed by aldehyde dehydrogenase (NAD+): PFL1_03322, PFL1_04827, PFL1_05937.
  cis-3-Chloroallyl aldehyde <=> cis-3-Chloro-2-propene-1-ol. cis-3-Chloro-2-propene-1-ol + NAD+ <=> cis-3-Chloroallyl aldehyde + NADH + H+ (R05234, EC 1.1.1.1). Catalysed by S-(hydroxymethyl)glutathione dehydrogenase / alcohol dehydrogenase: PFL1_06741; alcohol dehydrogenase, propanol-preferring: PFL1_03900, PFL1_06404.
  Chloroacetic acid <=> Chloroacetaldehyde. Chloroacetaldehyde + NAD+ + H2O <=> Chloroacetic acid + NADH + H+ (R05286, EC 1.2.1.3). Catalysed by aldehyde dehydrogenase (NAD+): PFL1_03322, PFL1_04827, PFL1_05937.
  1-Phosphatidyl-1D-myo-inositol 3,5-bisphosphate <=> 1-Phosphatidyl-1D-myo-inositol 3-phosphate. ATP + 1-Phosphatidyl-1D-myo-inositol 3-phosphate <=> ADP + 1-Phosphatidyl-1D-myo-inositol 3,5-bisphosphate (R05802, EC 2.7.1.150). Catalysed by 1-phosphatidylinositol-3-phosphate 5-kinase: PFL1_03288.
  L-Allothreonine <=> Glycine. L-Allothreonine <=> Glycine + Acetaldehyde (R06171, EC 4.1.2.48). Catalysed by threonine aldolase: PFL1_04386.
  D-Arabitol <=> D-Ribulose. D-Arabitol + NAD+ <=> D-Ribulose + NADH + H+ (R07134, EC 1.1.1.250). Catalysed by D-arabinitol 2-dehydrogenase: PFL1_00164.
  D-Sorbitol <=> L-Sorbose. D-Sorbitol + NADP+ <=> L-Sorbose + NADPH + H+ (R07346, EC 1.1.1.289). Catalysed by sorbose reductase: PFL1_02969, PFL1_04231, PFL1_04817.
  (R)-Lipoate <=> Lipoyl-AMP. ATP + (R)-Lipoate <=> Diphosphate + Lipoyl-AMP (R07770, EC 6.3.1.20). Catalysed by lipoate---protein ligase: PFL1_01232.
  Phosphatidylinositol-3,4,5-trisphosphate <=> 1-Phosphatidyl-1D-myo-inositol 3,4-bisphosphate. Phosphatidylinositol-3,4,5-trisphosphate + H2O <=> 1-Phosphatidyl-1D-myo-inositol 3,4-bisphosphate + Orthophosphate (R09827, EC 3.1.3.36). Catalysed by inositol polyphosphate 5-phosphatase INPP5B/F: PFL1_02991; synaptojanin: PFL1_02101.
  Leukotriene C4 <=> Leukotriene D4. Leukotriene C4 + H2O <=> Leukotriene D4 + L-Glutamate (R09875, EC 3.4.19.14). Catalysed by gamma-glutamyltranspeptidase / glutathione hydrolase / leukotriene-C4 hydrolase: PFL1_06318.
  1D-chiro-Inositol <=> 1-Keto-D-chiro-inositol. 1D-chiro-Inositol + NAD+ <=> 1-Keto-D-chiro-inositol + NADH + H+ (R09951, EC 1.1.1.369). Catalysed by myo-inositol 2-dehydrogenase / D-chiro-inositol 1-dehydrogenase: PFL1_02469.
  Linamarin <=> Acetone cyanohydrin. Linamarin + H2O <=> Acetone cyanohydrin + beta-D-Glucose (R10040, EC 3.2.1.21). Catalysed by beta-glucosidase: PFL1_04934, PFL1_05676, PFL1_06122.
  L-Rhamnose <=> L-Rhamnono-1,4-lactone. L-Rhamnose + NADP+ <=> L-Rhamnono-1,4-lactone + NADPH + H+ (R10788, EC 1.1.1.377, 1.1.1.378). Catalysed by L-rhamnose 1-dehydrogenase: PFL1_03743.
  Very-long-chain (3R)-3-hydroxyacyl-CoA <=> Very-long-chain 3-oxoacyl-CoA. Very-long-chain (3R)-3-hydroxyacyl-CoA + NADP+ <=> Very-long-chain 3-oxoacyl-CoA + NADPH + H+ (R10826, EC 1.1.1.330). Catalysed by 17beta-estradiol 17-dehydrogenase / very-long-chain 3-oxoacyl-CoA reductase: PFL1_05757.
  Very-long-chain (3R)-3-hydroxyacyl-CoA <=> Very-long-chain trans-2,3-dehydroacyl-CoA. Very-long-chain (3R)-3-hydroxyacyl-CoA <=> Very-long-chain trans-2,3-dehydroacyl-CoA + H2O (R10827, EC 4.2.1.134). Catalysed by very-long-chain (3R)-3-hydroxyacyl-CoA dehydratase: PFL1_00095.
  L-Allothreonine <=> L-2-Amino-3-oxobutanoic acid. L-Allothreonine + NADP+ <=> L-2-Amino-3-oxobutanoic acid + NADPH + H+ (R10851, EC 1.1.1.381). Catalysed by 3-hydroxy acid dehydrogenase / malonic semialdehyde reductase: PFL1_02454.
  1-Phosphatidyl-1D-myo-inositol 3,5-bisphosphate <=> 1-Phosphatidyl-1D-myo-inositol 5-phosphate. 1-Phosphatidyl-1D-myo-inositol 3,5-bisphosphate + H2O <=> 1-Phosphatidyl-1D-myo-inositol 5-phosphate + Orthophosphate (R10928, EC 3.1.3.95). Catalysed by myotubularin-related protein 6/7/8: PFL1_06624.
  (S)-2-Aminobutanoate <=> 2-Oxobutanoate. (S)-2-Aminobutanoate + 2-Oxoglutarate <=> 2-Oxobutanoate + L-Glutamate (R10991, EC 2.6.1.42). Catalysed by branched-chain amino acid aminotransferase: PFL1_00337, PFL1_04004, PFL1_05171.
  (S)-2-Aminobutanoate <=> gamma-L-Glutamyl-L-2-aminobutyrate. ATP + L-Glutamate + (S)-2-Aminobutanoate <=> ADP + Orthophosphate + gamma-L-Glutamyl-L-2-aminobutyrate (R10993, EC 6.3.2.2). Catalysed by glutamate---cysteine ligase catalytic subunit: PFL1_00950.
  gamma-L-Glutamyl-L-2-aminobutyrate <=> Ophthalmate. ATP + gamma-L-Glutamyl-L-2-aminobutyrate + Glycine <=> ADP + Orthophosphate + Ophthalmate (R10994, EC 6.3.2.3). Catalysed by glutathione synthase: PFL1_05149.
  L-Rhamnose <=> L-Rhamnono-1,4-lactone. L-Rhamnose + NAD+ <=> L-Rhamnono-1,4-lactone + NADH + H+ (R10995, EC 1.1.1.378). Catalysed by L-rhamnose 1-dehydrogenase: PFL1_03743.
  (R)-Lipoate <=> Enzyme N6-(lipoyl)lysine. ATP + (R)-Lipoate + [Lipoyl-carrier protein]-L-lysine <=> Protein N6-(lipoyl)lysine + AMP + Diphosphate (R11143, EC 6.3.1.20). Catalysed by lipoate---protein ligase: PFL1_01232.
  Isomaltose <=> D-Glucose. Isomaltose + H2O <=> alpha-D-Glucose + D-Glucose (R01718, EC 3.2.1.10). Catalysed by oligo-1,6-glucosidase: PFL1_01149.
  1-Phosphatidyl-1D-myo-inositol 3,5-bisphosphate <=> 1-Phosphatidyl-1D-myo-inositol 3-phosphate. 1-Phosphatidyl-1D-myo-inositol 3,5-bisphosphate + H2O <=> 1-Phosphatidyl-1D-myo-inositol 3-phosphate + Orthophosphate (R12124, EC 3.1.3.-). Catalysed by phosphatidylinositol 3,5-bisphosphate 5-phosphatase: PFL1_02703.
  Dolichol <=> Dolichyl phosphate. CTP + Dolichol <=> CDP + Dolichyl phosphate (R01018, EC 2.7.1.108). Catalysed by dolichol kinase: PFL1_04321.
  (R)-Lipoate <=> Lipoylprotein. ATP + (R)-Lipoate + Glycine cleavage system H <=> Lipoylprotein + AMP + Diphosphate (R12433, EC 6.3.1.20). Catalysed by lipoate---protein ligase: PFL1_01232.
  Dihydrolipoate <=> Dihydrolipoyl-AMP. ATP + Dihydrolipoate <=> Dihydrolipoyl-AMP + Diphosphate (R12434). Catalysed by lipoate---protein ligase: PFL1_01232.
  C22972 <=> C22966 + Hexadecanoic acid. C22972 + H2O <=> C22966 + Hexadecanoic acid (R12687, EC 3.-.-.-). Catalysed by GPI inositol-deacylase: PFL1_02420.
  C22966 <=> C22967. C22966 + H2O <=> C22967 + Unsaturated fatty acid (R13395, EC 3.1.1.-). Catalysed by post-GPI attachment to proteins factor 3: PFL1_04412.
  Daidzin <=> Daidzein. Daidzin + H2O <=> Daidzein + beta-D-Glucose (R13051, EC 3.2.1.21). Catalysed by beta-glucosidase: PFL1_04934, PFL1_05676, PFL1_06122.

[Other genes on the map]
  PFL1_04096: hypothetical protein [K00411; EC 7.1.1.8]
  PFL1_01409: hypothetical protein [K00413]
  PFL1_01127: hypothetical protein [K00415]
  PFL1_04957: hypothetical protein [K00416]
  PFL1_03824: hypothetical protein [K00417]
  PFL1_00777: hypothetical protein [K00418]
  PFL1_02006: hypothetical protein [K00419]
  PFL1_02238: hypothetical protein [K00420]
  PFL1_01039: hypothetical protein [K00507; EC 1.14.19.1]
  PFL1_01928: hypothetical protein [K01535; EC 7.1.2.1]
  PFL1_02955: hypothetical protein [K01535; EC 7.1.2.1]
  PFL1_02734: hypothetical protein [K01549]
  PFL1_05369: hypothetical protein [K02127]
  PFL1_05406: hypothetical protein [K02132]
  PFL1_06536: hypothetical protein [K02133; EC 7.1.2.2]
  PFL1_02417: hypothetical protein [K02134]
  PFL1_05204: hypothetical protein [K02135]
  PFL1_03186: hypothetical protein [K02136]
  PFL1_03034: hypothetical protein [K02137]
  PFL1_04875: hypothetical protein [K02138]
  PFL1_03170: hypothetical protein [K02139]
  PFL1_01069: hypothetical protein [K02140]
  PFL1_01812: hypothetical protein [K02141]
  PFL1_05210: hypothetical protein [K02142]
  PFL1_01190: hypothetical protein [K02143]
  PFL1_05159: hypothetical protein [K02144]
  PFL1_00237: hypothetical protein [K02145; EC 7.1.2.2]
  PFL1_03986: hypothetical protein [K02146]
  PFL1_03718: hypothetical protein [K02147]
  PFL1_04505: hypothetical protein [K02148]
  PFL1_06005: hypothetical protein [K02149]
  PFL1_00748: hypothetical protein [K02150]
  PFL1_03671: hypothetical protein [K02151]
  PFL1_03772: hypothetical protein [K02152]
  PFL1_02145: hypothetical protein [K02153]
  PFL1_00579: hypothetical protein [K02154]
  PFL1_06147: hypothetical protein [K02155]
  PFL1_03359: hypothetical protein [K02258]
  PFL1_00959: hypothetical protein [K02260]
  PFL1_05217: hypothetical protein [K02263]
  PFL1_01550: hypothetical protein [K02264]
  PFL1_04351: hypothetical protein [K02265]
  PFL1_02380: hypothetical protein [K02266]
  PFL1_02090: hypothetical protein [K02267]
  PFL1_05335: hypothetical protein [K02269]
  PFL1_00538: hypothetical protein [K02272]
  PFL1_06612: hypothetical protein [K02564; EC 3.5.99.6]
  PFL1_04003: hypothetical protein [K03372; EC 2.3.1.-]
  PFL1_02665: hypothetical protein [K03661]
  PFL1_00864: hypothetical protein [K03885; EC 1.6.5.9]
  PFL1_01191: hypothetical protein [K03885; EC 1.6.5.9]
  PFL1_06170: hypothetical protein [K03937]
  PFL1_02008: hypothetical protein [K03938]
  PFL1_04655: hypothetical protein [K03939]
  PFL1_05806: hypothetical protein [K03946]
  PFL1_03980: hypothetical protein [K03948]
  PFL1_00723: hypothetical protein [K03949]
  PFL1_01724: hypothetical protein [K03950]
  PFL1_05245: hypothetical protein [K03952]
  PFL1_06359: hypothetical protein [K03953]
  PFL1_03395: hypothetical protein [K03955]
  PFL1_03219: hypothetical protein [K03959]
  PFL1_06692: hypothetical protein [K03963]
  PFL1_00742: hypothetical protein [K03964]
  PFL1_04768: hypothetical protein [K03965]
  PFL1_04745: hypothetical protein [K05290]
  PFL1_05878: hypothetical protein [K05291]
  PFL1_03991: hypothetical protein [K05292]
  PFL1_00492: hypothetical protein [K05293]
  PFL1_03962: hypothetical protein [K08738]
  PFL1_00921: hypothetical protein [K10256; EC 1.14.19.6, 1.14.19.22]
  PFL1_03175: hypothetical protein [K10531; EC 1.14.13.195, 1.14.13.196]
  PFL1_04810: hypothetical protein [K11352]
  PFL1_04082: hypothetical protein [K11353]
  PFL1_01023: hypothetical protein [K19030; EC 2.7.1.105, 3.1.3.46]
  PFL1_01670: hypothetical protein [K22337]
  PFL1_04907: hypothetical protein [K25162]

[Modules complete in this genome]
  Valine/isoleucine biosynthesis, pyruvate => valine / 2-oxobutanoate => isoleucine (M00019)
  Shikimate pathway, phosphoenolpyruvate + erythrose-4P => chorismate (M00022)
  Tryptophan biosynthesis, chorismate => tryptophan (M00023)
  GABA (gamma-Aminobutyrate) shunt (M00027)
  C10-C20 isoprenoid biosynthesis, non-plant eukaryotes (M00367)
  Histidine biosynthesis, PRPP => histidine (M00026)
  Ornithine biosynthesis, glutamate => ornithine (M00028)
  Methionine degradation (M00035)
  Ubiquinone biosynthesis, eukaryotes, 4-hydroxybenzoate + polyprenyl-PP => ubiquinone (M00128)
  De novo purine biosynthesis, PRPP + glutamine => IMP (M00048)
  Adenine ribonucleotide biosynthesis, IMP => ADP,ATP (M00049)
  Guanine ribonucleotide biosynthesis, IMP => GDP,GTP (M00050)
  Pyrimidine ribonucleotide biosynthesis, UMP => UDP/UTP,CDP/CTP (M00052)
  Polyamine biosynthesis, arginine => ornithine => putrescine (M00134)
  Formaldehyde assimilation, xylulose monophosphate pathway (M00344)
  Deoxyribonucleotide biosynthesis, ADP/GDP/CDP/UDP => dATP/dGTP/dCTP/dUTP (M00053)
  Leucine degradation, leucine => acetoacetate + acetyl-CoA (M00036)
  beta-Oxidation, acyl-CoA synthesis (M00086)
  C1-unit interconversion, eukaryotes (M00141)
  Cysteine biosynthesis, homocysteine + serine => cysteine (M00338)
  NADH dehydrogenase (ubiquinone) Fe-S protein/flavoprotein complex, mitochondria (M00143)
  Succinate dehydrogenase (ubiquinone) (M00148)
  Citrate cycle, first carbon oxidation, oxaloacetate => 2-oxoglutarate (M00010)
  Citrate cycle, second carbon oxidation, 2-oxoglutarate => oxaloacetate (M00011)
  Glyoxylate cycle (M00012)
  Glycolysis, core module involving three-carbon compounds (M00002)
  Gluconeogenesis, oxaloacetate => fructose-6P (M00003)
  Pentose phosphate pathway (Pentose phosphate cycle) (M00004)
  PRPP biosynthesis, ribose-5P => PRPP (M00005)
  Lysine biosynthesis, 2-oxoglutarate => 2-oxoadipate (M00433)
  Pentose phosphate pathway, oxidative phase, glucose-6P => ribulose-5P (M00006)
  Glycolysis (Embden-Meyerhof pathway), glucose => pyruvate (M00001)
  Pentose phosphate pathway, non-oxidative phase, fructose-6P => ribose-5P (M00007)
  Citrate cycle (TCA cycle, Krebs cycle) (M00009)
  Ergocalciferol biosynthesis, FPP => ergosterol/ergocalciferol (M00102)
  Proline biosynthesis, glutamate => proline (M00015)
  Threonine biosynthesis, aspartate => homoserine => threonine (M00018)
  Biotin biosynthesis, pimeloyl-ACP/CoA => biotin (M00123)
  Lycopene biosynthesis, geranylgeranyl-PP => lycopene (M00097)
  Acylglycerol degradation (M00098)
  Sphingosine biosynthesis (M00099)
  Sphingosine degradation (M00100)
  Assimilatory sulfate reduction, sulfate => H2S (M00176)
  UDP-Glc biosynthesis, Glc => UDP-Glc (M00549)
  Glycine cleavage system (M00621)
  Galactose degradation, Leloir pathway, galactose => alpha-D-glucose-1P (M00632)
  Assimilatory nitrate reduction, nitrate => ammonia (M00531)
  UDP-Gal biosynthesis, Gal => UDP-Gal (M00554)
  N-glycosylation by oligosaccharyltransferase (M00072)
  N-glycan precursor trimming (M00073)
  Isoleucine biosynthesis, threonine => 2-oxobutanoate => isoleucine (M00570)
  Leucine biosynthesis, 2-oxoisovalerate => 2-oxoisocaproate (M00432)
  Fatty acid biosynthesis, elongation (M00083)
  Pyruvate oxidation, pyruvate => acetyl-CoA (M00307)
  beta-Oxidation (M00087)
  Phosphatidylcholine (PC) biosynthesis, PE => PC (M00091)
  Phosphatidylethanolamine (PE) biosynthesis, PA => PS => PE (M00093)
  Ceramide biosynthesis (M00094)
  Arginine biosynthesis, ornithine => arginine (M00844)
  Glycogen biosynthesis, glucose-1P => glycogen/starch (M00854)
  UDP-GlcNAc biosynthesis, eukaryotes, Fru-6P => UDP-GlcNAc (M00892)
  Pyrimidine deoxyribonucleotide biosynthesis, UDP => dTTP (M00938)
  Proline degradation, proline => glutamate (M00970)
  Proline metabolism (M00972)
  Guanine ribonucleotide degradation, GMP => Urate (M00959)
  Adenine ribonucleotide degradation, AMP => Urate (M00958)
  Pyridoxal phosphate biosynthesis, R5P + glyceraldehyde-3P + glutamine => pyridoxal-P (M00916)
  UDP-Galf biosynthesis, UDP-Glc => UDP-Galf (M01004)
  GDP-Man biosynthesis, Man => GDP-Man (M01015)
  GDP-Man biosynthesis, Fru-6P => GDP-Man (M01000)

[Related pathways]
  Glycolysis / Gluconeogenesis; Citrate cycle (TCA cycle); Pentose phosphate pathway; Pentose and glucuronate interconversions; Fructose and mannose metabolism; Galactose metabolism; Ascorbate and aldarate metabolism; Fatty acid biosynthesis; Fatty acid elongation; Fatty acid degradation; Cutin, suberine and wax biosynthesis; Steroid biosynthesis; Ubiquinone and other terpenoid-quinone biosynthesis; Oxidative phosphorylation; Arginine biosynthesis; Purine metabolism; Caffeine metabolism; Pyrimidine metabolism; Alanine, aspartate and glutamate metabolism; Glycine, serine and threonine metabolism; Monobactam biosynthesis; Cysteine and methionine metabolism; Valine, leucine and isoleucine degradation; Valine, leucine and isoleucine biosynthesis; Lysine biosynthesis; Lysine degradation; Arginine and proline metabolism; Carbapenem biosynthesis; Histidine metabolism; Tyrosine metabolism; Phenylalanine metabolism; Tryptophan metabolism; Phenylalanine, tyrosine and tryptophan biosynthesis; beta-Alanine metabolism; Taurine and hypotaurine metabolism; Phosphonate and phosphinate metabolism; Selenocompound metabolism; Cyanoamino acid metabolism; D-Amino acid metabolism; Glutathione metabolism; Starch and sucrose metabolism; N-Glycan biosynthesis; Other glycan degradation; Various types of N-glycan biosynthesis; Other types of O-glycan biosynthesis; Mannose type O-glycan biosynthesis; Amino sugar and nucleotide sugar metabolism; Glycosaminoglycan degradation; Glycerolipid metabolism; Inositol phosphate metabolism; Glycosylphosphatidylinositol (GPI)-anchor biosynthesis; Glycerophospholipid metabolism; Ether lipid metabolism; Arachidonic acid metabolism; alpha-Linolenic acid metabolism; Sphingolipid metabolism; Glycosphingolipid biosynthesis - globo and isoglobo series; Glycosphingolipid biosynthesis - ganglio series; Pyruvate metabolism; Glyoxylate and dicarboxylate metabolism; Propanoate metabolism; Butanoate metabolism; C5-Branched dibasic acid metabolism; One carbon pool by folate; Methane metabolism; Carbon fixation by Calvin cycle; Thiamine metabolism; Riboflavin metabolism; Vitamin B6 metabolism; Nicotinate and nicotinamide metabolism; Pantothenate and CoA biosynthesis; Biotin metabolism; Lipoic acid metabolism; Folate biosynthesis; Atrazine degradation; Porphyrin metabolism; Terpenoid backbone biosynthesis; Carotenoid biosynthesis; Sesquiterpenoid and triterpenoid biosynthesis; Nitrogen metabolism; Sulfur metabolism; Biosynthesis of various plant secondary metabolites; Biosynthesis of unsaturated fatty acids
